bsubtilis (hollowjellyfish0405/GEM-Analysis-gapseq-AlphaGEM-Zebrafish): L-tryptophan degradation V (side chain pathway)
Organism: an organism or community that the file does not name
46 reactions and 15 genes.

- NAD + Ethanol ⇌ H+ + NADH + Acetaldehyde in the cytosol. Ethanol:NAD+ oxidoreductase (EC 1.1.1.1), encoded by sp_C0SPA5_C0SPA5 or sp_P71017_P71017. KEGG R00754; MetaNetX MNXR95725.
- H2O + NAD + Acetaldehyde → 2 H+ + NADH + Acetate in the cytosol. Acetaldehyde:NAD+ oxidoreductase (EC 1.2.1.3, 1.1.1.70), encoded by sp_O06478_O06478 or sp_O34660_O34660 or sp_P39616_P39616 or sp_P39634_P39634 or sp_P42236_P42236 or sp_P42412_P42412 or sp_P46329_P46329 or sp_P71016_P71016 or sp_P94358_P94358 or sp_P94391_P94391 or sp_P94428_P94428. KEGG R00710; MetaNetX MNXR95749.
- H2O + NADP + Acetaldehyde → 2 H+ + NADPH + Acetate in the cytosol. Acetaldehyde:NADP+ oxidoreductase (EC 1.2.1.5), encoded by sp_O06478_O06478 or sp_O34660_O34660 or sp_P42236_P42236 or sp_P42412_P42412 or sp_P71016_P71016 or sp_P94358_P94358 or sp_P94391_P94391 or sp_P94428_P94428. KEGG R00711; MetaNetX MNXR95750.
- 2 H+ + NADH + beta-Alanine ⇌ H2O + NAD + 3-Aminopropanal in the cytosol. 3-aminopropanal:NAD+ oxidoreductase (EC 1.2.1.3, 1.1.1.70), encoded by sp_O06478_O06478 or sp_O34660_O34660 or sp_P39616_P39616 or sp_P39634_P39634 or sp_P42236_P42236 or sp_P42412_P42412 or sp_P46329_P46329 or sp_P71016_P71016 or sp_P94358_P94358 or sp_P94391_P94391 or sp_P94428_P94428. KEGG R00904; MetaNetX MNXR95748.
- NAD + Glycerol ⇌ H+ + NADH + D-Glyceraldehyde in the cytosol. Glycerol:NAD+ oxidoreductase (EC 1.1.1.21, 1.1.1.139), encoded by sp_C0SPA5_C0SPA5 or sp_O32210_O32210 or sp_O34678_O34678 or sp_P71017_P71017. KEGG R01036; MetaNetX MNXR95709.
- NAD + Retinol ⇌ H+ + NADH + Retinal in the cytosol. Retinol:NAD+ oxidoreductase (EC 1.1.1.1), encoded by sp_C0SPA5_C0SPA5 or sp_P71017_P71017. KEGG R02124; MetaNetX MNXR103439.
- H+ + NADH + Propanal ⇌ NAD + Optal in the cytosol. Propane-1,3-diol:NAD+ 1-oxidoreductase (EC 1.1.1.202), encoded by sp_C0SPA5_C0SPA5 or sp_P71017_P71017. KEGG R02377; MetaNetX MNXR95727.
- NAD + 2-phenylethanol ⇌ H+ + NADH + alpha-Tolualdehyde in the cytosol. Phenylethylalcohol:NAD+ oxidoreductase (EC 1.1.1.1), encoded by sp_C0SPA5_C0SPA5 or sp_P71017_P71017. KEGG R02611; MetaNetX MNXR95722.
- H2O + NAD + alpha-Tolualdehyde ⇌ H+ + NADH + PACT in the cytosol. Phenylacetaldehyde:NAD+ oxidoreductase (EC 1.2.1.39), encoded by sp_O06478_O06478 or sp_O34660_O34660 or sp_P39634_P39634 or sp_P42236_P42236 or sp_P42412_P42412 or sp_P71016_P71016 or sp_P94358_P94358 or sp_P94391_P94391 or sp_P94428_P94428. KEGG R02536; MetaNetX MNXR95743.
- H2O + NADP + alpha-Tolualdehyde ⇌ H+ + NADPH + PACT in the cytosol. Aldehyde:NADP+ oxidoreductase (EC 1.2.1.5), encoded by sp_O06478_O06478 or sp_O34660_O34660 or sp_P42236_P42236 or sp_P42412_P42412 or sp_P71016_P71016 or sp_P94358_P94358 or sp_P94391_P94391 or sp_P94428_P94428. KEGG R02537; MetaNetX MNXR95742.
- H2O + NAD + Protocatechuatealdehyde ⇌ 2 H+ + NADH + Homoprotocatechuate in the cytosol. 3,4-Dihydroxyphenylacetaldehyde:NAD+ oxidoreductase (EC 1.2.1.29), encoded by sp_O06478_O06478 or sp_O34660_O34660 or sp_P39616_P39616 or sp_P39634_P39634 or sp_P42236_P42236 or sp_P42412_P42412 or sp_P46329_P46329 or sp_P71016_P71016 or sp_P94358_P94358 or sp_P94391_P94391 or sp_P94428_P94428. KEGG R03300; MetaNetX MNXR94831.
- H2O + NADP + Protocatechuatealdehyde ⇌ 2 H+ + NADPH + Homoprotocatechuate in the cytosol. 3,4-Dihydroxyphenylacetaldehyde:NADP+ oxidoreductase (EC 1.2.1.5), encoded by sp_O06478_O06478 or sp_O34660_O34660 or sp_P42236_P42236 or sp_P42412_P42412 or sp_P71016_P71016 or sp_P94358_P94358 or sp_P94391_P94391 or sp_P94428_P94428. KEGG R03302; MetaNetX MNXR94839.
- NAD + Tyrosol ⇌ H+ + NADH + 4-Hydroxyphenylacetaldehyde in the cytosol. 4-Hydroxyphenylethanol:NAD+ oxidoreductase (EC 1.1.1.1), encoded by sp_C0SPA5_C0SPA5 or sp_P71017_P71017. KEGG R04304; MetaNetX MNXR108795.
- H2O + NAD + 4-Hydroxyphenylacetaldehyde ⇌ 2 H+ + NADH + 4-Hydroxyphenylacetate in the cytosol. 4-Hydroxyphenylacetaldehyde:NAD+ oxidoreductase (EC 1.2.1.29), encoded by sp_O06478_O06478 or sp_O34660_O34660 or sp_P39634_P39634 or sp_P42236_P42236 or sp_P42412_P42412 or sp_P71016_P71016 or sp_P94358_P94358 or sp_P94391_P94391 or sp_P94428_P94428. MetaNetX MNXR95004.
- H2O + NADP + 4-Hydroxyphenylacetaldehyde ⇌ 2 H+ + NADPH + 4-Hydroxyphenylacetate in the cytosol. 4-Hydroxyphenylacetaldehyde:NADP+ oxidoreductase (EC 1.2.1.5), encoded by sp_O06478_O06478 or sp_O34660_O34660 or sp_P42236_P42236 or sp_P42412_P42412 or sp_P71016_P71016 or sp_P94358_P94358 or sp_P94391_P94391 or sp_P94428_P94428. MetaNetX MNXR95016.
- NAD + 5beta-Cholestane-3alpha,7alpha,26-triol ⇌ H+ + NADH + 3alpha,7alpha-Dihydroxy-5beta-cholestan-26-al in the cytosol. rxn03282 (EC 1.1.1.1), encoded by sp_C0SPA5_C0SPA5 or sp_P71017_P71017. KEGG R04805; MetaNetX MNXR109129.
- NAD + 3,4-Dihydroxyphenylethyleneglycol ⇌ H+ + NADH + 3,4-Dihydroxymandelaldehyde in the cytosol. 3,4-Dihydroxyphenylethyleneglycol:NAD+ oxidoreductase (EC 1.1.1.1), encoded by sp_C0SPA5_C0SPA5 or sp_P71017_P71017. KEGG R04880; MetaNetX MNXR94833.
- H2O + NAD + 3,4-Dihydroxymandelaldehyde ⇌ 2 H+ + NADH + Dihydroxymandelic acid in the cytosol. 3,4-Dihydroxymandelaldehyde:NAD+ oxidoreductase (EC 1.2.1.3, 1.1.1.70), encoded by sp_O06478_O06478 or sp_O34660_O34660 or sp_P39616_P39616 or sp_P39634_P39634 or sp_P42236_P42236 or sp_P42412_P42412 or sp_P46329_P46329 or sp_P71016_P71016 or sp_P94358_P94358 or sp_P94391_P94391 or sp_P94428_P94428. KEGG R04882; MetaNetX MNXR109188.
- H2O + NADP + 3,4-Dihydroxymandelaldehyde ⇌ 2 H+ + NADPH + Dihydroxymandelic acid in the cytosol. 3,4-Dihydroxymandelaldehyde:NADP+ oxidoreductase (EC 1.2.1.5), encoded by sp_O06478_O06478 or sp_O34660_O34660 or sp_P42236_P42236 or sp_P42412_P42412 or sp_P71016_P71016 or sp_P94358_P94358 or sp_P94391_P94391 or sp_P94428_P94428. KEGG R04883; MetaNetX MNXR109189.
- H2O + NAD + 3-Methoxy-4-hydroxyphenylacetaldehyde ⇌ 2 H+ + NADH + Homovanillate in the cytosol. 3-Methoxy-4-hydroxyphenylacetaldehyde:NAD+ oxidoreductase (EC 1.2.1.5), encoded by sp_O06478_O06478 or sp_O34660_O34660 or sp_P42236_P42236 or sp_P42412_P42412 or sp_P71016_P71016 or sp_P94358_P94358 or sp_P94391_P94391 or sp_P94428_P94428. KEGG R04888; MetaNetX MNXR109194.
- H2O + NADP + 3-Methoxy-4-hydroxyphenylacetaldehyde ⇌ 2 H+ + NADPH + Homovanillate in the cytosol. 3-Methoxy-4-hydroxyphenylacetaldehyde:NADP+ oxidoreductase (EC 1.2.1.5), encoded by sp_O06478_O06478 or sp_O34660_O34660 or sp_P42236_P42236 or sp_P42412_P42412 or sp_P71016_P71016 or sp_P94358_P94358 or sp_P94391_P94391 or sp_P94428_P94428. KEGG R04889; MetaNetX MNXR109195.
- H2O + NAD + 3-Methoxy-4-hydroxyphenylglycolaldehyde ⇌ 2 H+ + NADH + Vanillylmandelic acid in the cytosol. 3-Methoxy-4-hydroxyphenylglycolaldehyde:NAD+ oxidoreductase (EC 1.2.1.3, 1.1.1.70), encoded by sp_O06478_O06478 or sp_O34660_O34660 or sp_P39616_P39616 or sp_P39634_P39634 or sp_P42236_P42236 or sp_P42412_P42412 or sp_P46329_P46329 or sp_P71016_P71016 or sp_P94358_P94358 or sp_P94391_P94391 or sp_P94428_P94428. KEGG R04891; MetaNetX MNXR109196.
- H2O + NADP + 3-Methoxy-4-hydroxyphenylglycolaldehyde ⇌ 2 H+ + NADPH + Vanillylmandelic acid in the cytosol. 3-Methoxy-4-hydroxyphenylglycolaldehyde:NADP+ oxidoreductase (EC 1.2.1.5), encoded by sp_O06478_O06478 or sp_O34660_O34660 or sp_P42236_P42236 or sp_P42412_P42412 or sp_P71016_P71016 or sp_P94358_P94358 or sp_P94391_P94391 or sp_P94428_P94428. KEGG R04892; MetaNetX MNXR109197.
- H2O + NAD + Methylimidazoleacetaldehyde ⇌ 2 H+ + NADH + Methylimidazoleacetate in the cytosol. 3-Methylimidazole acetaldehyde:NAD+ oxidoreductase (EC 1.2.1.5), encoded by sp_O06478_O06478 or sp_O34660_O34660 or sp_P42236_P42236 or sp_P42412_P42412 or sp_P71016_P71016 or sp_P94358_P94358 or sp_P94391_P94391 or sp_P94428_P94428. KEGG R04996; MetaNetX MNXR109276.
- NAD + Isoamyl alcohol ⇌ H+ + NADH + 3-Methylbutanal in the cytosol. 3-Methylbutanol:NAD(P) oxidoreductase (EC 1.1.1.1), encoded by sp_C0SPA5_C0SPA5 or sp_P71017_P71017. MetaNetX MNXR95720.
- NAD + 1-Naphthalenemethanol ⇌ H+ + NADH + 1-Naphthaldehyde in the cytosol. 1-hydroxymethylnaphthalene:NAD+ oxidoreductase (EC 1.1.1.1), encoded by sp_C0SPA5_C0SPA5 or sp_P71017_P71017. KEGG R06917; MetaNetX MNXR110642.
- NAD + (2-Naphthyl)methanol ⇌ H+ + NADH + 2-Naphthaldehyde in the cytosol. (2-naphthyl)methanol:NAD+ oxidoreductase (EC 1.1.1.1), encoded by sp_C0SPA5_C0SPA5 or sp_P71017_P71017. KEGG R06927; MetaNetX MNXR110652.
- NAD + Chloral hydrate → 2 H+ + NADH + Trichloroacetate in the cytosol. Chloral:NAD(P)+ oxidoreductase (EC 1.2.1.5), encoded by sp_O06478_O06478 or sp_O34660_O34660 or sp_P42236_P42236 or sp_P42412_P42412 or sp_P71016_P71016 or sp_P94358_P94358 or sp_P94391_P94391 or sp_P94428_P94428. KEGG R07104; MetaNetX MNXR110812.
- H+ + NADH + Chloral hydrate → H2O + NAD + Trichloroethanol in the cytosol. Trichloroethanol:NAD+ oxidoreductase (EC 1.1.1.1), encoded by sp_C0SPA5_C0SPA5 or sp_P71017_P71017. KEGG R07105; MetaNetX MNXR110813.
- H2O + NAD + Butanal → 2 H+ + NADH + Butyrate in the cytosol. aldehyde dehydrogenase [NAD(P)+] (EC 1.2.1.5), encoded by sp_O06478_O06478 or sp_O34660_O34660 or sp_P42236_P42236 or sp_P42412_P42412 or sp_P71016_P71016 or sp_P94358_P94358 or sp_P94391_P94391 or sp_P94428_P94428.
- H2O + NADP + Indoleacetaldehyde ⇌ 2 H+ + NADPH + Indoleacetate in the cytosol. aldehyde dehydrogenase (indole-3-acetaldehyde, NADP), mitochondrial (EC 1.2.1.5), encoded by sp_O06478_O06478 or sp_O34660_O34660 or sp_P42236_P42236 or sp_P42412_P42412 or sp_P71016_P71016 or sp_P94358_P94358 or sp_P94391_P94391 or sp_P94428_P94428.
- H2O + NAD + Decanal ⇌ 2 H+ + NADH + Decanoate in the cytosol. aldehyde dehydrogenase [NAD(P)+] (EC 1.2.1.5), encoded by sp_O06478_O06478 or sp_O34660_O34660 or sp_P42236_P42236 or sp_P42412_P42412 or sp_P71016_P71016 or sp_P94358_P94358 or sp_P94391_P94391 or sp_P94428_P94428. MetaNetX MNXR120268.
- H2O + NAD + Dodecanal ⇌ 2 H+ + NADH + ddca in the cytosol. aldehyde dehydrogenase [NAD(P)+] (EC 1.2.1.5), encoded by sp_O06478_O06478 or sp_O34660_O34660 or sp_P42236_P42236 or sp_P42412_P42412 or sp_P71016_P71016 or sp_P94358_P94358 or sp_P94391_P94391 or sp_P94428_P94428. MetaNetX MNXR120269.
- H2O + NAD + tetradecanal ⇌ 2 H+ + NADH + Myristic acid in the cytosol. aldehyde dehydrogenase [NAD(P)+] (EC 1.2.1.5), encoded by sp_O06478_O06478 or sp_O34660_O34660 or sp_P42236_P42236 or sp_P42412_P42412 or sp_P71016_P71016 or sp_P94358_P94358 or sp_P94391_P94391 or sp_P94428_P94428.
- H2O + NAD + pentanal ⇌ 2 H+ + NADH + Valerate in the cytosol. aldehyde dehydrogenase [NAD(P)+] (EC 1.2.1.5), encoded by sp_O06478_O06478 or sp_O34660_O34660 or sp_P42236_P42236 or sp_P42412_P42412 or sp_P71016_P71016 or sp_P94358_P94358 or sp_P94391_P94391 or sp_P94428_P94428.
- H2O + NAD + hexanal ⇌ 2 H+ + NADH + Hexanoate in the cytosol. aldehyde dehydrogenase [NAD(P)+] (EC 1.2.1.5), encoded by sp_O06478_O06478 or sp_O34660_O34660 or sp_P42236_P42236 or sp_P42412_P42412 or sp_P71016_P71016 or sp_P94358_P94358 or sp_P94391_P94391 or sp_P94428_P94428.
- H2O + NAD + Heptanal ⇌ 2 H+ + NADH + HPA in the cytosol. aldehyde dehydrogenase [NAD(P)+] (EC 1.2.1.5), encoded by sp_O06478_O06478 or sp_O34660_O34660 or sp_P42236_P42236 or sp_P42412_P42412 or sp_P71016_P71016 or sp_P94358_P94358 or sp_P94391_P94391 or sp_P94428_P94428.
- H2O + NAD + nonanal ⇌ 2 H+ + NADH + Nonanoate in the cytosol. aldehyde dehydrogenase [NAD(P)+] (EC 1.2.1.5), encoded by sp_O06478_O06478 or sp_O34660_O34660 or sp_P42236_P42236 or sp_P42412_P42412 or sp_P71016_P71016 or sp_P94358_P94358 or sp_P94391_P94391 or sp_P94428_P94428.
- H+ + NADH + Aldophosphamide ⇌ NAD + Alcophosphamide in the cytosol. alcophosphamide:NAD+ oxidoreductase (EC 1.1.1.1), encoded by sp_C0SPA5_C0SPA5 or sp_P71017_P71017. KEGG R08281; MetaNetX MNXR111836.
- H2O + NAD + Aldophosphamide ⇌ 2 H+ + NADH + Carboxyphosphamide in the cytosol. carboxyphosphamide:NAD+ oxidoreductase (EC 1.2.1.5), encoded by sp_O06478_O06478 or sp_O34660_O34660 or sp_P42236_P42236 or sp_P42412_P42412 or sp_P71016_P71016 or sp_P94358_P94358 or sp_P94391_P94391 or sp_P94428_P94428. KEGG R08282; MetaNetX MNXR111837.
- H2O + NADP + Aldophosphamide ⇌ 2 H+ + NADPH + Carboxyphosphamide in the cytosol. carboxyphosphamide:NADP+ oxidoreductase (EC 1.2.1.5), encoded by sp_O06478_O06478 or sp_O34660_O34660 or sp_P42236_P42236 or sp_P42412_P42412 or sp_P71016_P71016 or sp_P94358_P94358 or sp_P94391_P94391 or sp_P94428_P94428. KEGG R08283; MetaNetX MNXR111838.
- NAD + 2-Phenyl-1,3-propanediol monocarbamate ⇌ H+ + NADH + 3-Carbamoyl-2-phenylpropionaldehyde in the cytosol. 2-phenyl-1,3-propanediol monocarbamate:NAD+ oxidoreductase (EC 1.1.1.1), encoded by sp_C0SPA5_C0SPA5 or sp_P71017_P71017. KEGG R08306; MetaNetX MNXR111858.
- H2O + NAD + 3-Carbamoyl-2-phenylpropionaldehyde ⇌ 2 H+ + NADH + 3-Carbamoyl-2-phenylpropionic acid in the cytosol. 3-carbamoyl-2-phenylpropionaldehyde:NAD+ oxidoreductase (EC 1.2.1.5), encoded by sp_O06478_O06478 or sp_O34660_O34660 or sp_P42236_P42236 or sp_P42412_P42412 or sp_P71016_P71016 or sp_P94358_P94358 or sp_P94391_P94391 or sp_P94428_P94428. KEGG R08307; MetaNetX MNXR111859.
- NAD + 4-Hydroxy-5-phenyltetrahydro-1,3-oxazin-2-one ⇌ H+ + NADH + 5-Phenyl-1,3-oxazinane-2,4-dione in the cytosol. 4-hydroxy-5-phenyltetrahydro-1,3-oxazin-2-one:NAD+ oxidoreductase (EC 1.1.1.1), encoded by sp_C0SPA5_C0SPA5 or sp_P71017_P71017. KEGG R08310; MetaNetX MNXR111862.
- NAD + trans-3-Chloro-2-propene-1-ol ⇌ H+ + NADH + 3-Chloroallyl aldehyde in the cytosol. trans-3-Chloro-2-propene-1-ol:NAD+ oxidoreductase (EC 1.1.1.1), encoded by sp_C0SPA5_C0SPA5 or sp_P71017_P71017. KEGG R05233; MetaNetX MNXR109409.
- NAD + cis-3-Chloro-2-propene-1-ol ⇌ H+ + NADH + cis-3-Chloroallyl aldehyde in the cytosol. cis-3-Chloro-2-propene-1-ol:NAD+ oxidoreductase (EC 1.1.1.1), encoded by sp_C0SPA5_C0SPA5 or sp_P71017_P71017. KEGG R05234; MetaNetX MNXR109410.

Genes: sp_O06478_O06478, sp_O34660_O34660, sp_P39616_P39616, sp_P39634_P39634, sp_P42236_P42236, sp_P42412_P42412, sp_P46329_P46329, sp_P71016_P71016, sp_P94358_P94358, sp_P94391_P94391, sp_P94428_P94428, sp_C0SPA5_C0SPA5, sp_P71017_P71017, sp_O32210_O32210, sp_O34678_O34678